# Cardiolipin Biosynthesis CL(8:0/12:0/a-15:0/i-18:0) (SMP0668273)

Organism: Rattus norvegicus
Category: Metabolite Pathway / Metabolic
Propagated by homology from SMP0227275

## Summary
Cardiolipin (CL) is an important component of the inner mitochondrial membrane where it constitutes about 20% of the total lipid composition. It is essential for the optimal function of numerous enzymes that are involved in mitochondrial energy metabolism (Wikipedia). Cardiolipin biosynthesis occurs mainly in the mitochondria, but there also exists an alternative synthesis route for CDP-diacylglycerol that takes place in the endoplasmic reticulum. This second route may supplement this pathway. All membrane-localized enzymes are coloured dark green in the image. First, dihydroxyacetone phosphate (or glycerone phosphate) from glycolysis is used by the cytosolic enzyme glycerol-3-phosphate dehydrogenase [NAD(+)] to synthesize sn-glycerol 3-phosphate. Second, the mitochondrial outer membrane enzyme glycerol-3-phosphate acyltransferase esterifies an acyl-group to the sn-1 position of sn-glycerol 3-phosphate to form 1-acyl-sn-glycerol 3-phosphate (lysophosphatidic acid or LPA). Third, the enzyme 1-acyl-sn-glycerol-3-phosphate acyltransferase converts LPA into phosphatidic acid (PA or 1,2-diacyl-sn-glycerol 3-phosphate) by esterifying an acyl-group to the sn-2 position of the glycerol backbone. PA is then transferred to the inner mitochondrial membrane to continue cardiolipin synthesis. Fourth, magnesium-dependent phosphatidate cytidylyltransferase catalyzes the conversion of PA into CDP-diacylglycerol. Fifth, CDP-diacylglycerol--glycerol-3-phosphate 3-phosphatidyltransferase synthesizes phosphatidylglycerophosphate (PGP). Sixth, phosphatidylglycerophosphatase and protein-tyrosine phosphatase dephosphorylates PGP to form phosphatidylglycerol (PG). Last, cardiolipin synthase catalyzes the synthesis of cardiolipin by transferring a phosphatidyl group from a second CDP-diacylglycerol to PG. It requires a divalent metal cation cofactor.

## References
PMID 15057822, PMID 22673903, PMID 15489334, PMID 15632090